SRR9205864.asm1 (Gibbons-Lab/2021_microbiome_course_data): Metabolite Repair
Organism: an organism or community that the file does not name
8 reactions and 2 genes.
The model file names no subsystems; reactions are grouped by the subsystem or pathway that their identifiers have in BiGG, VMH, KEGG or MetaCyc, so a group may be only a fragment of its pathway.

- H2O + NADH → (R)-NADHX in the cytosol. NADH hydratase, encoded by k141_374_13 (can also be spontaneous).
- Adenosine 5'-(3-{5-[(2S)-5-carbamoyl-2-hydroxy-3,4-dihydropyridin-1-yl]-5-deoxy-?-D-ribofuranosyl} dihydrogen diphosphate) ⇌ (R)-NADHX in the cytosol. NADHX epimerase, encoded by k141_16_68.
- H2O + NADH → Adenosine 5'-(3-{5-[(2S)-5-carbamoyl-2-hydroxy-3,4-dihydropyridin-1-yl]-5-deoxy-?-D-ribofuranosyl} dihydrogen diphosphate) in the cytosol. NADH hydratase, encoded by k141_374_13 (can also be spontaneous).
- ADP + Adenosine 5'-(3-{5-[(2S)-5-carbamoyl-2-hydroxy-3,4-dihydropyridin-1-yl]-5-deoxy-?-D-ribofuranosyl} dihydrogen diphosphate) → AMP + H+ + NADH + Phosphate in the cytosol. NADHX dehydratase, encoded by k141_16_68.
- H2O + NADPH → (R)-NADPHX in the cytosol. NADPH hydratase, encoded by k141_374_13 (can also be spontaneous).
- (R)-NADPHX ⇌ (S)-NADPHX in the cytosol. NADPHX epimerase, encoded by k141_16_68.
- ADP + (S)-NADPHX → AMP + H+ + NADPH + Phosphate in the cytosol. NADPHX dehydratase, encoded by k141_16_68.
- H2O + NADPH → (S)-NADPHX in the cytosol. NADPH hydratase, encoded by k141_374_13 (can also be spontaneous).

Genes: k141_374_13, k141_16_68